One subsystem of ecModel (SysBioChalmers/EnzymeConstrained_humanModels), a genome-scale metabolic model of Homo sapiens: 15 reactions and 2 genes.

1. HMR_8613
   2 aquacob(III)alamin + H+ + NADH -> 2 cob(II)alamin + 2 H2O + NAD+  (cytosol)

2. (arm)
   ATP + cob(II)alamin + H+ -> pmet_HMR_8615  (mitochondria)
   Genes: MMAB or ENSG00000151611

3. (No1)
   pmet_HMR_8615 [mitochondria] + 9.3339e-07 prot_Q96EY8 [extracellular] -> cob(I)alamin [mitochondria] + triphosphate [mitochondria]
   Genes: MMAB

4. (arm)
   ATP + cob(I)alamin + H+ -> pmet_HMR_8616  (mitochondria)
   Genes: MMAB or ENSG00000151611

5. (No1)
   9.3339e-07 prot_Q96EY8 [extracellular] + pmet_HMR_8616 [mitochondria] -> cobamide-coenzyme [mitochondria] + triphosphate [mitochondria]
   Genes: MMAB

6. (reversible) (arm)
   cobamide-coenzyme + triphosphate -> pmet_HMR_8616_REV  (mitochondria)
   Genes: MMAB or ENSG00000151611

7. (reversible) (No1)
   9.3339e-07 prot_Q96EY8 [extracellular] + pmet_HMR_8616_REV [mitochondria] -> ATP [mitochondria] + cob(I)alamin [mitochondria] + H+ [mitochondria]
   Genes: MMAB

8. Cob(I)Alamin Adenosyltransferase, Mitochondrial (No1)
   ATP [mitochondria] + cob(I)alamin [mitochondria] + H+ [mitochondria] + 2.1368e-06 prot_Q8IVH4 [extracellular] -> cobamide-coenzyme [mitochondria] + triphosphate [mitochondria]
   Genes: ENSG00000151611

9. Cob(I)Alamin Adenosyltransferase, Mitochondrial (reversible) (No1)
   cobamide-coenzyme [mitochondria] + triphosphate [mitochondria] + 2.1204e-06 prot_Q8IVH4 [extracellular] -> ATP [mitochondria] + cob(I)alamin [mitochondria] + H+ [mitochondria]
   Genes: ENSG00000151611

10. (reversible) (arm)
   cob(I)alamin + triphosphate -> pmet_HMR_8615_REV  (mitochondria)
   Genes: MMAB or ENSG00000151611

11. (reversible) (No1)
   9.3339e-07 prot_Q96EY8 [extracellular] + pmet_HMR_8615_REV [mitochondria] -> ATP [mitochondria] + cob(II)alamin [mitochondria] + H+ [mitochondria]
   Genes: MMAB

12. (reversible) (No2)
   2.1204e-06 prot_Q8IVH4 [extracellular] + pmet_HMR_8615_REV [mitochondria] -> ATP [mitochondria] + cob(II)alamin [mitochondria] + H+ [mitochondria]
   Genes: ENSG00000151611

13. (reversible) (No2)
   2.1204e-06 prot_Q8IVH4 [extracellular] + pmet_HMR_8616_REV [mitochondria] -> ATP [mitochondria] + cob(I)alamin [mitochondria] + H+ [mitochondria]
   Genes: ENSG00000151611

14. (No2)
   2.1368e-06 prot_Q8IVH4 [extracellular] + pmet_HMR_8616 [mitochondria] -> cobamide-coenzyme [mitochondria] + triphosphate [mitochondria]
   Genes: ENSG00000151611

15. (No2)
   pmet_HMR_8615 [mitochondria] + 2.1368e-06 prot_Q8IVH4 [extracellular] -> cob(I)alamin [mitochondria] + triphosphate [mitochondria]
   Genes: ENSG00000151611

Genes: MMAB, ENSG00000151611

Subsystem: Vitamin B12 metabolism